One subsystem of ecoli (jotech/gapseq), a genome-scale metabolic model of an organism or community that the file does not name: 7 reactions and 2 genes.

reaction | equation | compartment | EC | gene rule | PMID
D-glucose aldose-ketose-isomerase | D-Glucose <=> D-Fructose | cytosol | 5.3.1.5 | NP_418022.1 | -
D-glucose aldose-ketose-isomerase | beta-D-Glucose <=> D-Fructose | cytosol | 5.3.1.5 | NP_418022.1 | -
alpha-D-Glucose aldose-ketose-isomerase | ALPHA-D-GLUCOSE <=> D-Fructose | cytosol | 5.3.1.5 | NP_418022.1 | -
D-xylose aldose-ketose-isomerase | Xylose <=> D-Lyxulose | cytosol | 5.3.1.5 | NP_418022.1 | -
ATP:D-xylulose 5-phosphotransferase | ATP + D-Lyxulose => H+ + ADP + D-Xylulose5-phosphate | cytosol | 2.7.1.17 | NP_418021.1 | -
D-xylose aldose-ketose-isomerase | alpha-D-Xylose <=> D-Lyxulose | cytosol | 5.3.1.5 | NP_418022.1 | -
D-xylose aldose-ketose-isomerase | beta-D-Xylose <=> D-Lyxulose | cytosol | 5.3.1.5 | NP_418022.1 | -

Genes: NP_418022.1, NP_418021.1

Subsystem: D-xylose degradation I